Photorhabdus_luminescens_subsp._laumondii_TTO1_SEED_model (yw595/SEED): Ubiquinone Biosynthesis
Organism: Photorhabdus laumondii subsp. laumondii TTO1
8 reactions and 9 genes.

reaction | equation | compartment | EC | gene rule | PMID
rxn00966: chorismate pyruvate-lyase (4-hydroxybenzoate-forming) | Chorismate -> Pyruvate + 4-Hydroxybenzoate | cytosol | 4.1.3.40 | peg.4174 | -
rxn03893: Hydroxybenzoate octaprenyltransferase | 4-Hydroxybenzoate + Farnesylfarnesylgeraniol -> PPi + 3-Octaprenyl-4-hydroxybenzoate | cytosol | 2.5.1.- | peg.4173 | -
rxn03393: Octaprenyl-hydroxybenzoate decarboxylase | H+ + 3-Octaprenyl-4-hydroxybenzoate -> CO2 + 2-Octaprenylphenol | cytosol | 4.1.1.- | (peg.3020) or (peg.4201) | -
rxn03394 | NADPH + O2 + H+ + 2-Octaprenylphenol -> H2O + NADP + 2-Octaprenyl-6-hydroxyphenol | cytosol | 1.14.13.- | peg.4207 | -
rxn03395: 2-octaprenyl-6-hydroxyphenol methylase | S-Adenosyl-L-methionine + 2-Octaprenyl-6-hydroxyphenol <-> S-Adenosyl-homocysteine + H+ + 2-Octaprenyl-6-methoxyphenol | cytosol | 2.1.1.64 | peg.2907 | -
rxn12224: 2-octaprenyl-6-methoxyphenol hydroxylase | O2 + 2-Octaprenyl-6-methoxyphenol -> H2O + 2-Octaprenyl-6-methoxy-1,4-benzoquinone | cytosol | - | peg.3436 | -
rxn03397 | S-Adenosyl-L-methionine + 2-Octaprenyl-6-methoxy-1,4-benzoquinone -> S-Adenosyl-homocysteine + H+ + 2-Octaprenyl-3-methyl-6-methoxy-1,4-benzoquinone | cytosol | 2.1.1.- | peg.4209 | -
rxn04139: 2-Octaprenyl-3-methyl-6-methoxy-1,4-benzoquinone ,NADPH2:oxygen | NADPH + O2 + 2-Octaprenyl-3-methyl-6-methoxy-1,4-benzoquinone -> H2O + NADP + 2-Octaprenyl-3-methyl-5-hydroxy-6-methoxy-1,4-benzoquinone | cytosol | 1.14.13.- | peg.3435 | -